# Cardiolipin Biosynthesis CL(i-14:0/i-13:0/i-22:0/i-17:0) (SMP0062267, PW063219)

Organism: Homo sapiens
Category: Disease

## Description
Cardiolipin (CL) is an important component of the inner mitochondrial membrane where it constitutes about 20% of the total lipid composition. It is essential for the optimal function of numerous enzymes that are involved in mitochondrial energy metabolism. (Wikipedia) Cardiolipin biosynthesis occurs mainly in the mitochondria, but there also exists an alternative synthesis route for CDP-diacylglycerol that takes place in the endoplasmic reticulum. This second route may supplement this pathway. All membrane-localized enzymes are coloured dark green in the image. First, dihydroxyacetone phosphate (or glycerone phosphate) from glycolysis is used by the cytosolic enzyme glycerol-3-phosphate dehydrogenase [NAD(+)] to synthesize sn-glycerol 3-phosphate. Second, the mitochondrial outer membrane enzyme glycerol-3-phosphate acyltransferase esterifies an acyl-group to the sn-1 position of sn-glycerol 3-phosphate to form 1-acyl-sn-glycerol 3-phosphate (lysophosphatidic acid or LPA). Third, the enzyme 1-acyl-sn-glycerol-3-phosphate acyltransferase converts LPA into phosphatidic acid (PA or 1,2-diacyl-sn-glycerol 3-phosphate) by esterifying an acyl-group to the sn-2 position of the glycerol backbone. PA is then transferred to the inner mitochondrial membrane to continue cardiolipin synthesis. Fourth, magnesium-dependent phosphatidate cytidylyltransferase catalyzes the conversion of PA into CDP-diacylglycerol. Fifth, CDP-diacylglycerol--glycerol-3-phosphate 3-phosphatidyltransferase synthesizes phosphatidylglycerophosphate (PGP). Sixth, phosphatidylglycerophosphatase and protein-tyrosine phosphatase dephosphorylates PGP to form phosphatidylglycerol (PG). Last, cardiolipin synthase catalyzes the synthesis of cardiolipin by transferring a phosphatidyl group from a second CDP-diacylglycerol to PG. It requires a divalent metal cation cofactor. Newly synthesized cardiolipins undergo remodeling, a process carried out by the enzyme tafazzin. A mutated tafazzin gene disrupts this post-synthetic remodeling and causes Barth syndrome (BTHS), an X-linked human disease (PMID: 16973164). BTHS patients seem to lack acyl specificity and consequently, many potential cardiolipin species can exist (PMID: 16226238).

## Reactions
1. NADH + Dihydroxyacetone phosphate + Hydrogen Ion => NAD + Glycerol 3-phosphate; catalysed by Glycerol-3-phosphate dehydrogenase [NAD(+)], cytoplasmic (GPD1)
2. Isotetradecanoyl-CoA + Glycerol 3-phosphate => Coenzyme A + LPA(i-14:0/0:0); catalysed by Glycerol-3-phosphate acyltransferase 1, mitochondrial (GPAM)
3. LPA(i-14:0/0:0) + Isotridecanoyl-CoA => PA(i-14:0/i-13:0) + Coenzyme A; catalysed by 1-acyl-sn-glycerol-3-phosphate acyltransferase epsilon (AGPAT5)
4. PA(i-14:0/i-13:0) + Cytidine triphosphate => CDP-DG(i-14:0/i-13:0) + Pyrophosphate; catalysed by Phosphatidate cytidylyltransferase 2 (CDS2); EC 2.7.7.41
5. CDP-DG(i-14:0/i-13:0) + Glycerol 3-phosphate => Cytidine monophosphate + PGP(i-14:0/i-13:0); catalysed by CDP-diacylglycerol--glycerol-3-phosphate 3-phosphatidyltransferase, mitochondrial (PGS1); EC 2.7.8.5
6. Water + PGP(i-14:0/i-13:0) => PG(i-14:0/i-13:0) + Phosphate; catalysed by Phosphatidylglycerophosphatase and protein-tyrosine phosphatase 1 (PTPMT1)
7. PG(i-14:0/i-13:0) + CDP-DG(i-22:0/i-17:0) => Cytidine monophosphate + CL(i-14:0/i-13:0/i-22:0/i-17:0); catalysed by Cardiolipin synthase (CRLS1)

## Linked pathways
Glycolysis via Dihydroxyacetone phosphate

## Proteins
Phosphatidate cytidylyltransferase 2 (CDS2, O95674); Cardiolipin synthase (CRLS1, Q9UJA2); CDP-diacylglycerol--glycerol-3-phosphate 3-phosphatidyltransferase, mitochondrial (PGS1, Q32NB8); Glycerol-3-phosphate acyltransferase 1, mitochondrial (GPAM, Q9HCL2); Glycerol-3-phosphate dehydrogenase [NAD(+)], cytoplasmic (GPD1, P21695); Phosphatidylglycerophosphatase and protein-tyrosine phosphatase 1 (PTPMT1, Q8WUK0); 1-acyl-sn-glycerol-3-phosphate acyltransferase epsilon (AGPAT5, Q9NUQ2)

## Metabolites
CDP-DG(i-14:0/i-13:0); CDP-DG(i-22:0/i-17:0); CL(i-14:0/i-13:0/i-22:0/i-17:0); Coenzyme A; Cytidine monophosphate; Cytidine triphosphate; Dihydroxyacetone phosphate; Glycerol 3-phosphate; Hydrogen Ion; Isotetradecanoyl-CoA; Isotridecanoyl-CoA; LPA(i-14:0/0:0); NAD; NADH; PA(i-14:0/i-13:0); PG(i-14:0/i-13:0); PGP(i-14:0/i-13:0); Phosphate; Pyrophosphate; Water

## References
PMID 16678169, PMID 21173190, PMID 22409430, PMID 18238778, PMID 16460752, PMID 24549054, PMID 7772607, PMID 14702039, PMID 17974005